Salmonella enterica serotype O:54 O antigen biosynthesis in an organism or community that the file does not name
Subsystem of GCA_003269275.1 (dienerlab/2026_strain_course), a genome-scale metabolic model of an organism or community that the file does not name. It holds 4 reactions and 2 genes.

- H2O + UDP-N-acetylglucosamine => UDP + N-Acetyl-D-mannosamine in the cytosol. UDP-N-acetyl-D-glucosamine 2-epimerase (EC 5.1.3.14), encoded by QLTS01000005_1_96.
- UDP-N-acetylglucosamine <=> UDP-N-acetyl-D-mannosamine in the cytosol. UDP-N-acetyl-D-glucosamine 2-epimerase (EC 5.1.3.14), encoded by QLTS01000005_1_96.
- H2O + UDP-N-acetyl-D-mannosamine => UDP + N-Acetyl-D-mannosamine in the cytosol. N-acetyl-D-mannosamine N-acetylmannosaminohydrolase (EC 5.1.3.14), encoded by QLTS01000005_1_96.
- UDP-N-acetylglucosamine + Undecaprenylphosphate <=> UMP + Undecaprenyl diphospho N-acetyl-glucosamine in the cytosol. UDP-N-acetyl-D-glucosamine:undecaprenyl-phosphate N-acetyl-D-glucosamine phosphotransferase (EC 2.7.8.33), encoded by QLTS01000005_1_97.